A KEGG organism pathway
Organism: Amycolatopsis sp. FBCC-B4732 (Prokaryotes > Bacteria > Actinomycetota > Amycolatopsis)
Projected from a reference pathway through KEGG orthologs, so not all of it need apply to this organism.
Only part of this genome's gene assignments is listed here.

Genes:
  MUY14_36500: peptidylprolyl isomerase [K03767; EC 5.2.1.8]

Name of this pathway: Cationic antimicrobial peptide (CAMP) resistance - Amycolatopsis sp. FBCC-B4732
KEGG pathway aprt01503
Class: Human Diseases > Drug resistance: antimicrobial
